Path2Models BMID000000142218: Aminoacyl-tRNA biosynthesis
Organism: Streptococcus pneumoniae SPN994038
24 reactions and 25 genes.
The model assigns no subsystems; reactions are grouped by the KEGG pathway of their KEGG reaction, so a group may be only a fragment of its pathway. Arrows are two-way because the pipeline did not curate directions.

- (6S)-5,6,7,8-tetrahydrofolate + N-formylmethionyl-tRNA(fMet) <-> 10-formyltetrahydrofolate(2-) + Met-tRNA(Met) in the intracellular. 10-Formyltetrahydrofolate:L-methionyl-tRNA N-formyltransferase (EC 2.1.2.9), encoded by SPN994038_15130. KEGG R03940.
- H(+) + diphosphate(3-) + AMP + Met-tRNA(Met) <-> ATP + L-methionine zwitterion + tRNA(Met) in the intracellular. L-Methionine:tRNAMet ligase (AMP-forming) (EC 6.1.1.10), encoded by SPN994038_07030. KEGG R03659.
- H(+) + ATP + L-cysteine zwitterion + tRNA(Cys) <-> diphosphate(3-) + AMP + L-cysteinyl-tRNA(Cys) in the intracellular. L-Cysteine:tRNA(Cys) ligase (AMP-forming) (EC 6.1.1.16), encoded by SPN994038_05330. KEGG R03650.
- H(+) + diphosphate(3-) + AMP + L-isoleucyl-tRNA(Ile) <-> L-isoleucine zwitterion + ATP + tRNA(Ile) in the intracellular. L-Isoleucine:tRNA(Ile) ligase (AMP-forming) (EC 6.1.1.5), encoded by SPN994038_14430. KEGG R03656.
- H(+) + diphosphate(3-) + AMP + Asn-tRNA(Asn) <-> L-asparagine zwitterion + ATP + tRNA(Asn) in the intracellular. L-Asparagine:tRNA(Asn) ligase (AMP-forming) (EC 6.1.1.22), encoded by SPN994038_13410. KEGG R03648.
- H(+) + diphosphate(3-) + AMP + L-histidyl-tRNA(His) <-> L-histidine zwitterion + ATP + tRNA(His) in the intracellular. L-Histidine:tRNA(His) ligase (AMP-forming) (EC 6.1.1.21), encoded by SPN994038_18670. KEGG R03655.
- H(+) + diphosphate(3-) + AMP + L-phenylalanyl-tRNA(Phe) <-> ATP + tRNA(Phe) + L-phenylalanine in the intracellular. L-Phenylalanine:tRNA(Ala) ligase (AMP-forming) (EC 6.1.1.20), encoded by SPN994038_05220 or SPN994038_05240. KEGG R03660.
- 2 H(+) + diphosphate(3-) + AMP + Arg-tRNA(Arg) <-> ATP + L-argininium(1+) + tRNA(Arg) in the intracellular. L-Arginine:tRNA(Arg) ligase (AMP-forming) (EC 6.1.1.19), encoded by SPN994038_18260. KEGG R03646.
- H(+) + diphosphate(3-) + AMP + glycyl-tRNA(Gly) <-> glycine + ATP + tRNA(Gly) in the intracellular. glycine:tRNA(Gly) ligase (AMP-forming) (EC 6.1.1.14), encoded by SPN994038_12850 or SPN994038_12860. KEGG R03654.
- ATP + L-aspartate(1-) + tRNA(Asp) <-> diphosphate(3-) + AMP + L-aspartyl-tRNA(Asn) in the intracellular. L-Aspartate:tRNA(Asp) ligase (AMP-forming) (EC 6.1.1.12, 6.1.1.23), encoded by SPN994038_18600. KEGG R05577.
- H2O + ATP + L-glutamine zwitterion + L-aspartyl-tRNA(Asn) <-> 2 H(+) + ADP + L-glutamate + Asn-tRNA(Asn) + phosphate in the intracellular. Asp-tRNA(Asn):L-glutamine amido-ligase (ADP-forming) (EC 6.3.5.6), encoded by SPN994038_04140 or SPN994038_04150 or SPN994038_04160. KEGG R04212.
- H2O + ATP + L-glutamine zwitterion + L-glutamyl-tRNA(Glu) <-> 2 H(+) + ADP + L-glutamate + Gln-tRNA(Gln) + phosphate in the intracellular. Glu-tRNA(Gln):L-glutamine amido-ligase(ADP-forming) (EC 6.3.5.7), encoded by SPN994038_04140 or SPN994038_04150 or SPN994038_04160. KEGG R03905.
- H(+) + ATP + tRNA(Gln) + L-glutamate <-> diphosphate(3-) + AMP + L-glutamyl-tRNA(Glu) in the intracellular. L-Glutamate:tRNA(Gln) ligase (AMP-forming) (EC 6.1.1.24), encoded by SPN994038_18180. KEGG R03651.
- ATP + L-glutamate + tRNA(Glu) <-> diphosphate(3-) + AMP + L-glutamyl-tRNA(Glu) in the intracellular. L-glutamate:tRNA(Glu) ligase (AMP-forming) (EC 6.1.1.17, 6.1.1.24), encoded by SPN994038_18180. KEGG R05578.
- H(+) + diphosphate(3-) + AMP + L-seryl-tRNA(Ser) <-> ATP + L-serine + tRNA(Ser) in the intracellular. L-Serine:tRNA(Ser) ligase (AMP-forming) (EC 6.1.1.11), encoded by SPN994038_03920. KEGG R03662.
- H(+) + ATP + L-serine + tRNA(Sec) <-> diphosphate(3-) + AMP + L-seryl-tRNA(Sec) in the intracellular. L-serine:tRNASec ligase (AMP-forming) (EC 6.1.1.11), encoded by SPN994038_03920. KEGG R08218.
- H(+) + diphosphate(3-) + AMP + L-valyl-tRNA(Val) <-> L-valine zwitterion + ATP + tRNA(Val) in the intracellular. L-Valine:tRNAVal ligase (AMP-forming) (EC 6.1.1.9), encoded by SPN994038_05120. KEGG R03665.
- H(+) + diphosphate(3-) + AMP + Ala-tRNA(Ala) <-> ATP + L-alanine zwitterion + tRNA(Ala) in the intracellular. L-Alanine:tRNA(Ala) ligase (AMP-forming) (EC 6.1.1.7), encoded by SPN994038_12030. KEGG R03038.
- H(+) + ATP + L-lysinium(1+) + MNXM95609 <-> diphosphate(3-) + AMP + L-lysyl-tRNA(Lys) in the intracellular. L-Lysine:tRNALys ligase (AMP-forming) (EC 6.1.1.6), encoded by SPN994038_06360. KEGG R03658.
- H(+) + diphosphate(3-) + AMP + Leu-tRNA(Leu) <-> L-leucine zwitterion + ATP + tRNA(Leu) in the intracellular. L-Leucine:tRNA(Leu) ligase (AMP-forming) (EC 6.1.1.4), encoded by SPN994038_02700. KEGG R03657.
- H(+) + diphosphate(3-) + AMP + L-threonyl-tRNA(Thr) <-> L-threonine zwitterion + ATP + tRNA(Thr) in the intracellular. L-Threonine:tRNA(Thr) ligase (AMP-forming) (EC 6.1.1.3), encoded by SPN994038_14190. KEGG R03663.
- H(+) + diphosphate(3-) + AMP + L-tryptophyl-tRNA(Trp) <-> ATP + tRNA(Trp) + L-tryptophan zwitterion in the intracellular. L-Tryptophan -tRNA(Trp) ligase (AMP-forming) (EC 6.1.1.2), encoded by SPN994038_19630. KEGG R03664.
- H(+) + diphosphate(3-) + AMP + L-tyrosyl-tRNA(Tyr) <-> ATP + L-tyrosine zwitterion + tRNA(Tyr) in the intracellular. L-Tyrosine:tRNA(Tyr) ligase (AMP-forming) (EC 6.1.1.1), encoded by SPN994038_18460. KEGG R02918.
- H(+) + diphosphate(3-) + AMP + L-prolyl-tRNA(Pro) <-> L-proline + ATP + tRNA(Pro) in the intracellular. L-proline:tRNA(Pro) ligase (AMP-forming) (EC 6.1.1.15), encoded by SPN994038_02780. KEGG R03661.